Cardiolipin Biosynthesis CL(18:0/18:4(6Z,9Z,12Z,15Z)/22:6(4Z,7Z,10Z,13Z,16Z,19Z)/20:3(11Z,14Z,17Z)) (SMP0212975)

Organism: Homo sapiens
Category: Metabolite Pathway / Metabolic

Summary:
Cardiolipin (CL) is an important component of the inner mitochondrial membrane where it constitutes about 20% of the total lipid composition. It is essential for the optimal function of numerous enzymes that are involved in mitochondrial energy metabolism (Wikipedia). Cardiolipin biosynthesis occurs mainly in the mitochondria, but there also exists an alternative synthesis route for CDP-diacylglycerol that takes place in the endoplasmic reticulum. This second route may supplement this pathway. All membrane-localized enzymes are coloured dark green in the image. First, dihydroxyacetone phosphate (or glycerone phosphate) from glycolysis is used by the cytosolic enzyme glycerol-3-phosphate dehydrogenase [NAD(+)] to synthesize sn-glycerol 3-phosphate. Second, the mitochondrial outer membrane enzyme glycerol-3-phosphate acyltransferase esterifies an acyl-group to the sn-1 position of sn-glycerol 3-phosphate to form 1-acyl-sn-glycerol 3-phosphate (lysophosphatidic acid or LPA). Third, the enzyme 1-acyl-sn-glycerol-3-phosphate acyltransferase converts LPA into phosphatidic acid (PA or 1,2-diacyl-sn-glycerol 3-phosphate) by esterifying an acyl-group to the sn-2 position of the glycerol backbone. PA is then transferred to the inner mitochondrial membrane to continue cardiolipin synthesis. Fourth, magnesium-dependent phosphatidate cytidylyltransferase catalyzes the conversion of PA into CDP-diacylglycerol. Fifth, CDP-diacylglycerol--glycerol-3-phosphate 3-phosphatidyltransferase synthesizes phosphatidylglycerophosphate (PGP). Sixth, phosphatidylglycerophosphatase and protein-tyrosine phosphatase dephosphorylates PGP to form phosphatidylglycerol (PG). Last, cardiolipin synthase catalyzes the synthesis of cardiolipin by transferring a phosphatidyl group from a second CDP-diacylglycerol to PG. It requires a divalent metal cation cofactor.

Reactions among these elements:
1. Dihydroxyacetone phosphate + NADH => Glycerol 3-phosphate + NAD; catalysed by Glycerol-3-phosphate dehydrogenase [NAD(+)], cytoplasmic (GPD1)
2. LysoPA(18:0/0:0) + Stearidonoyl-CoA => Coenzyme A + PA(18:0/18:4(6Z,9Z,12Z,15Z)); catalysed by 1-Acyl-sn-glycerol-3-phosphate acyltransferase epsilon

Proteins:
Glycerol-3-phosphate dehydrogenase [NAD(+)], cytoplasmic (GPD1, P21695); 1-Acyl-sn-glycerol-3-phosphate acyltransferase epsilon (AGPAT5, Q9NUQ2); Phosphatidate cytidylyltransferase 2 (CDS2, O95674); CDP-diacylglycerol--glycerol-3-phosphate 3-phosphatidyltransferase, mitochondrial (PGS1, Q32NB8); Phosphatidylglycerophosphatase and protein-tyrosine phosphatase 1 (PTPMT1, Q8WUK0); Cardiolipin synthase (CRLS1, Q9UJA2); Glycerol-3-phosphate acyltransferase

Genes in the diagram:
GPAM

Metabolites:
Coenzyme A; Cytidine monophosphate; Cytidine triphosphate; Dihydroxyacetone phosphate; Glycerol 3-phosphate; Heptadecanoyl-CoA; Hydrogen Ion; LysoPA(18:0/0:0); NAD; NADH; PA(18:0/18:4(6Z,9Z,12Z,15Z)); PG(16:0/16:0); Phosphate; Pyrophosphate; Stearidonoyl-CoA; Water

References:
PMID 16678169, PMID 21173190, PMID 22409430, PMID 18238778, PMID 16460752, PMID 24549054, PMID 7772607, PMID 14702039, PMID 17974005